Organism: Mus musculus
Category: Metabolite Pathway / Metabolic
Propagated by homology from SMP0040528

Description:
A triglyceride (TG, triacylglycerol, TAG, or triacylglyceride) is an ester derived from glycerol and three fatty acids. Triglycerides are the main constituents of body fat in humans and other animals, as well as vegetable fat. They are also present in the blood to enable the bidirectional transference of adipose fat and blood glucose from the liver, and are a major component of human skin oils (Wikipedia). De novo biosynthesis of triglycerides is also known as the phosphatidic acid pathway, and it is mainly associated with the liver and adipose tissue. All membrane-localized enzymes are coloured dark green in the image. First, dihydroxyacetone phosphate (or glycerone phosphate) from glycolysis is used by the cytosolic enzyme glycerol-3-phosphate dehydrogenase [NAD(+)] to synthesize sn-glycerol 3-phosphate. Second, the mitochondrial outer membrane enzyme glycerol-3-phosphate acyltransferase esterifies an acyl-group to the sn-1 position of sn-glycerol 3-phosphate to form 1-acyl-sn-glycerol 3-phosphate (lysophosphatidic acid or LPA). The next three steps are localized to the endoplasmic reticulum membrane. The enzyme 1-acyl-sn-glycerol-3-phosphate acyltransferase converts LPA into phosphatidic acid (1,2-diacyl-sn-glycerol 3-phosphate) by esterifying an acyl-group to the sn-2 position of the glycerol backbone. Next, magnesium-dependent phosphatidate phosphatase catalyzes the conversion of phosphatidic acid into diacylglycerol. Last, the enzyme diacylglycerol O-acyltransferase synthesizes triacylglycerol from diacylglycerol and a fatty acyl-CoA.

Steps:
1. NADH + Dihydroxyacetone phosphate + Hydrogen Ion => NAD + Glycerol 3-phosphate; catalysed by Glycerol-3-phosphate dehydrogenase [NAD(+)], cytoplasmic (Gpd1)
2. Isoeicosanoyl-CoA + Glycerol 3-phosphate => Coenzyme A + LPA(i-20:0/0:0); catalysed by Glycerol-3-phosphate acyltransferase 1, mitochondrial (Gpam)
3. Transport: LPA(i-20:0/0:0) [Mitochondrial Outer Membrane] => LPA(i-20:0/0:0) [Endoplasmic Reticulum Membrane]
4. LPA(i-20:0/0:0) + Isoheptadecanoyl-CoA => Coenzyme A + PA(i-20:0/i-17:0); catalysed by 1-acyl-sn-glycerol-3-phosphate acyltransferase beta (Agpat2)
5. Water + PA(i-20:0/i-17:0) => DG(i-20:0/i-17:0/0:0) + Phosphate; catalysed by Phosphatidate phosphatase LPIN1 (Lpin1)
6. DG(i-20:0/i-17:0/0:0) + Isooctadecanoyl-CoA => Coenzyme A + TG(i-20:0/i-17:0/i-18:0); catalysed by Diacylglycerol O-acyltransferase 1 (Dgat1)

Linked pathways:
Glycolysis via Dihydroxyacetone phosphate

Proteins:
Diacylglycerol O-acyltransferase 1 (Dgat1, Q9Z2A7); Glycerol-3-phosphate acyltransferase 1, mitochondrial (Gpam, Q61586); Phosphatidate phosphatase LPIN1 (Lpin1, Q91ZP3); 1-acyl-sn-glycerol-3-phosphate acyltransferase beta (Agpat2, Q8K3K7); Glycerol-3-phosphate dehydrogenase [NAD(+)], cytoplasmic (Gpd1, P13707)

Metabolites:
Coenzyme A; DG(i-20:0/i-17:0/0:0); Dihydroxyacetone phosphate; Glycerol 3-phosphate; Hydrogen Ion; Isoeicosanoyl-CoA; Isoheptadecanoyl-CoA; Isooctadecanoyl-CoA; LPA(i-20:0/0:0); NAD; NADH; PA(i-20:0/i-17:0); Phosphate; TG(i-20:0/i-17:0/i-18:0); Water

References:
PMID 8944226, PMID 3027100, PMID 3755721, PMID 3015943, PMID 11792863, PMID 11138012, PMID 16141072

Pathway: De Novo Triacylglycerol Biosynthesis TG(i-20:0/i-17:0/i-18:0) (SMP0103927, PW104967)